Bifidobacterium shunt in an organism or community that the file does not name
Subsystem of ecoli (jotech/gapseq), a genome-scale metabolic model of an organism or community that the file does not name. It holds 72 reactions and 25 genes.

reaction | equation | compartment | EC | gene rule | PMID
rxn00216_c0: ATP:D-glucose 6-phosphotransferase | D-Glucose + ATP -> H+ + ADP + D-glucose-6-phosphate | cytosol | 2.7.1.1, 2.7.1.2 | NP_416889.1 | -
rxn00558_c0: D-glucose-6-phosphate aldose-ketose-isomerase | D-glucose-6-phosphate <-> D-fructose-6-phosphate | cytosol | 5.3.1.9 | NP_417320.1 or NP_418449.1 | -
rxn00785_c0: D-Fructose 6-phosphate:D-glyceraldehyde-3-phosphate glycolaldehyde transferase | D-fructose-6-phosphate + Glyceraldehyde3-phosphate <-> D-Xylulose5-phosphate + D-Erythrose4-phosphate | cytosol | 2.2.1.1 | NP_416960.1 or YP_026188.1 | -
rxn01116_c0: D-Ribulose-5-phosphate 3-epimerase | D-Ribulose5-phosphate <-> D-Xylulose5-phosphate | cytosol | 5.1.3.1 | NP_417845.1 | -
rxn01187_c0: D-Xylulose 5-phosphate D-glyceraldehyde-3-phosphate-lyase (adding phosphate; acetyl-phosphate-forming) | Phosphate + D-Xylulose5-phosphate -> H2O + Acetylphosphate + Glyceraldehyde3-phosphate | cytosol | 4.1.2.9 | - | -
rxn00781_c0: D-Glyceraldehyde-3-phosphate:NAD+ oxidoreductase(phosphorylating) | Phosphate + NAD + Glyceraldehyde3-phosphate <-> H+ + NADH + 1,3-Bisphospho-D-glycerate | cytosol | 1.2.1.12 | NP_416293.1 or NP_417402.1 | -
rxn01100_c0: ATP:3-phospho-D-glycerate 1-phosphotransferase | ATP + 3-Phosphoglycerate <-> ADP + 1,3-Bisphospho-D-glycerate | cytosol | 2.7.2.3 | NP_417401.1 | -
rxn01200_c0: Sedoheptulose-7-phosphate:D-glyceraldehyde-3-phosphate glycolaldehyde transferase | Glyceraldehyde3-phosphate + Sedoheptulose7-phosphate <-> ribose-5-phosphate + D-Xylulose5-phosphate | cytosol | 2.2.1.1 | NP_416960.1 or YP_026188.1 | -
rxn00777_c0: D-ribose-5-phosphate aldose-ketose-isomerase | ribose-5-phosphate <-> D-Ribulose5-phosphate | cytosol | 5.3.1.6 | NP_417389.1 or NP_418514.1 | -
rxn15114_c0: D-ribose-5-phosphate aldose-ketose-isomerase | alpha-D-Ribose 5-phosphate <-> D-Ribulose5-phosphate | cytosol | 5.3.1.6 | NP_417389.1 or NP_418514.1 | -
rxn04443_c0: sedoheptulose-7-phosphate:D-glyceraldehyde-3-phosphate glycolaldehydetransferase | ribose-5-phosphate + Aminofructose 6-phosphate <-> Sedoheptulose7-phosphate + Iminoerythrose 4-phosphate | cytosol | 2.2.1.1 | NP_416960.1 or YP_026188.1 | -
rxn01333_c0: sedoheptulose-7-phosphate:D-glyceraldehyde-3-phosphate glyceronetransferase | Glyceraldehyde3-phosphate + Sedoheptulose7-phosphate <-> D-fructose-6-phosphate + D-Erythrose4-phosphate | cytosol | 2.2.1.2 | NP_414549.1 or NP_416959.1 | -
rxn02380_c0: beta-D-Glucose 6-phosphate ketol-isomerase | beta-D-Glucose 6-phosphate <-> D-fructose-6-phosphate | cytosol | 5.3.1.9 | NP_417320.1 or NP_418449.1 | -
rxn15271_c0: beta-D-Fructose 6-phosphate:D-glyceraldehyde-3-phosphate glycolaldehyde transferase | Glyceraldehyde3-phosphate + 6-O-phosphonato-beta-D-fructofuranose <-> D-Xylulose5-phosphate + D-Erythrose4-phosphate | cytosol | 2.2.1.1 | NP_416960.1 or YP_026188.1 | -
rxn04676_c0: D-xylulose-5-phosphate:thiamin diphosphate glycolaldehydetransferase | TPP + D-Xylulose5-phosphate <-> Glyceraldehyde3-phosphate + 2-(1,2-Dihydroxyethyl)-TPP | cytosol | 2.2.1.1 | NP_416960.1 or YP_026188.1 | -
rxn15228_c0: Sedoheptulose-7-phosphate:D-glyceraldehyde-3-phosphate glycolaldehyde transferase | Glyceraldehyde3-phosphate + Sedoheptulose7-phosphate <-> D-Xylulose5-phosphate + alpha-D-Ribose 5-phosphate | cytosol | 2.2.1.1 | NP_416960.1 or YP_026188.1 | -
rxn15630_c0: sedoheptulose-7-phosphate:D-glyceraldehyde-3-phosphate glycolaldehydetransferase | Aminofructose 6-phosphate + alpha-D-Ribose 5-phosphate <-> Sedoheptulose7-phosphate + Iminoerythrose 4-phosphate | cytosol | 2.2.1.1 | NP_416960.1 or YP_026188.1 | -
rxn04678_c0: D-Sedoheptulose-7-phosphate:thiamin diphosphate glycolaldehydetransferase | TPP + Sedoheptulose7-phosphate <-> ribose-5-phosphate + 2-(1,2-Dihydroxyethyl)-TPP | cytosol | 2.2.1.1 | NP_416960.1 or YP_026188.1 | -
rxn15640_c0: D-Sedoheptulose-7-phosphate:thiamin diphosphate glycolaldehydetransferase | TPP + Sedoheptulose7-phosphate <-> 2-(1,2-Dihydroxyethyl)-TPP + alpha-D-Ribose 5-phosphate | cytosol | 2.2.1.1 | NP_416960.1 or YP_026188.1 | -
rxn00225_c0: ATP:acetate phosphotransferase | ATP + Acetate <-> ADP + Acetylphosphate | cytosol | 2.7.2.1 | NP_416363.1 or NP_416799.1 or NP_416955.1 or NP_416956.1 or NP_417585.2 | -
rxn01977_c0: alpha-D-Glucose 6-phosphate ketol-isomerase | D-glucose-6-phosphate <-> beta-D-Glucose 6-phosphate | cytosol | 5.3.1.9 | NP_417320.1 or NP_418449.1 | -
rxn00459_c0: 2-phospho-D-glycerate hydro-lyase (phosphoenolpyruvate-forming) | 2-Phospho-D-glycerate <-> H2O + Phosphoenolpyruvate | cytosol | 4.2.1.11 | NP_417259.1 | -
rxn00148_c0: ATP:pyruvate 2-O-phosphotransferase | H+ + ADP + Phosphoenolpyruvate -> Pyruvate + ATP | cytosol | 2.7.1.40 | NP_416191.1 or NP_416368.1 | -
rxn00499_c0: (S)-Lactate:NAD+ oxidoreductase | NAD + L-Lactate <-> H+ + Pyruvate + NADH | cytosol | 1.1.1.27 | NP_414840.1 or NP_414841.1 | -
rxn00304_c0: GTP:pyruvate 2-O-phosphotransferase | H+ + Phosphoenolpyruvate + GDP -> Pyruvate + GTP | cytosol | 2.7.1.40 | NP_416191.1 or NP_416368.1 | -
rxn00411_c0: CTP:pyruvate 2-O-phosphotransferase | H+ + Phosphoenolpyruvate + CDP -> Pyruvate + CTP | cytosol | 2.7.1.40 | NP_416191.1 or NP_416368.1 | -
rxn00460_c0: UTP:pyruvate 2-O-phosphotransferase | H+ + UDP + Phosphoenolpyruvate -> Pyruvate + UTP | cytosol | 2.7.1.40 | NP_416191.1 or NP_416368.1 | -
rxn00517_c0: ITP:pyruvate 2-O-phosphotransferase | H+ + Phosphoenolpyruvate + IDP -> Pyruvate + ITP | cytosol | 2.7.1.40 | NP_416191.1 or NP_416368.1 | -
rxn00518_c0: ITP:D-glucose 6-phosphotransferase | D-Glucose + ITP -> H+ + D-glucose-6-phosphate + IDP | cytosol | 2.7.1.1, 2.7.1.2 | NP_416889.1 | -
rxn00635_c0: ITP:D-fructose 6-phosphotransferase | D-Fructose + ITP -> H+ + IDP + D-fructose-6-phosphate | cytosol | 2.7.1.1, 2.7.1.2 | NP_416889.1 | -
rxn00976_c0: ITP:D-mannose 6-phosphotransferase | ITP + D-Mannose -> H+ + IDP + D-mannose-6-phosphate | cytosol | 2.7.1.1, 2.7.1.2 | NP_416889.1 | -
rxn01442_c0: ITP:D-glucosamine 6-phosphotransferase | ITP + GLUM -> H+ + IDP + D-Glucosamine phosphate | cytosol | 2.7.1.1, 2.7.1.2 | NP_416889.1 | -
rxn02043_c0: ITP:D-hexose 6-phosphotransferase | ITP + D-Hexose -> IDP + D-Hexose 6-phosphate | cytosol | 2.7.1.1, 2.7.1.2 | NP_416889.1 | -
rxn02059_c0: ITP:D-hexose 6-phosphotransferase | ITP + Sorbitol -> H+ + IDP + Sorbitol 6-phosphate | cytosol | 2.7.1.1, 2.7.1.2 | NP_416889.1 | -
rxn15058_c0: ITP:D-glucose 6-phosphotransferase | ITP + ALPHA-D-GLUCOSE -> H+ + IDP + 6-O-phosphonato-alpha-D-glucopyranose | cytosol | 2.7.1.1, 2.7.1.2 | NP_416889.1 | -
rxn15364_c0: alpha-D-Glucose 6-phosphate ketol-isomerase | 6-O-phosphonato-alpha-D-glucopyranose <-> 6-O-phosphonato-beta-D-fructofuranose | cytosol | 5.3.1.9 | NP_417320.1 or NP_418449.1 | -
rxn15059_c0: ITP:D-glucose 6-phosphotransferase | beta-D-Glucose + ITP -> H+ + IDP + beta-D-Glucose 6-phosphate | cytosol | 2.7.1.1, 2.7.1.2 | NP_416889.1 | -
rxn15084_c0: ITP:D-fructose 6-phosphotransferase | D-Fructose + ITP -> H+ + IDP + 6-O-phosphonato-beta-D-fructofuranose | cytosol | 2.7.1.1, 2.7.1.2 | NP_416889.1 | -
rxn15175_c0: ITP:D-mannose 6-phosphotransferase | ITP + ALPHA-D-MANNOSE -> H+ + IDP + D-mannose-6-phosphate | cytosol | 2.7.1.1, 2.7.1.2 | NP_416889.1 | -
rxn15176_c0: ITP:D-mannose 6-phosphotransferase | ITP + beta-D-Mannose -> H+ + IDP + D-mannose-6-phosphate | cytosol | 2.7.1.1, 2.7.1.2 | NP_416889.1 | -
rxn15287_c0: ITP:D-glucosamine 6-phosphotransferase | ITP + beta-D-Glucosamine -> H+ + IDP + D-Glucosamine phosphate | cytosol | 2.7.1.1, 2.7.1.2 | NP_416889.1 | -
rxn00840_c0: dATP:pyruvate 2-O-phosphotransferase | H+ + Phosphoenolpyruvate + dADP -> Pyruvate + dATP | cytosol | 2.7.1.40 | NP_416191.1 or NP_416368.1 | -
rxn00841_c0: dATP:D-glucose 6-phosphotransferase | D-Glucose + dATP -> H+ + D-glucose-6-phosphate + dADP | cytosol | 2.7.1.1, 2.7.1.2 | NP_416889.1 | -
rxn00842_c0: dATP:D-fructose 6-phosphotransferase | D-Fructose + dATP -> H+ + D-fructose-6-phosphate + dADP | cytosol | 2.7.1.1, 2.7.1.2 | NP_416889.1 | -
rxn00978_c0: dATP:D-mannose 6-phosphotransferase | dATP + D-Mannose -> H+ + D-mannose-6-phosphate + dADP | cytosol | 2.7.1.1, 2.7.1.2 | NP_416889.1 | -
rxn01443_c0: dATP:D-glucosamine 6-phosphotransferase | dATP + GLUM -> H+ + D-Glucosamine phosphate + dADP | cytosol | 2.7.1.1, 2.7.1.2 | NP_416889.1 | -
rxn02044_c0: dATP:D-hexose 6-phosphotransferase | dATP + D-Hexose -> dADP + D-Hexose 6-phosphate | cytosol | 2.7.1.1, 2.7.1.2 | NP_416889.1 | -
rxn02060_c0: dATP:D-hexose 6-phosphotransferase | Sorbitol + dATP -> H+ + dADP + Sorbitol 6-phosphate | cytosol | 2.7.1.1, 2.7.1.2 | NP_416889.1 | -
rxn15148_c0: dATP:D-glucose 6-phosphotransferase | dATP + ALPHA-D-GLUCOSE -> H+ + dADP + 6-O-phosphonato-alpha-D-glucopyranose | cytosol | 2.7.1.1, 2.7.1.2 | NP_416889.1 | -
rxn15149_c0: dATP:D-glucose 6-phosphotransferase | beta-D-Glucose + dATP -> H+ + dADP + beta-D-Glucose 6-phosphate | cytosol | 2.7.1.1, 2.7.1.2 | NP_416889.1 | -
rxn15150_c0: dATP:D-fructose 6-phosphotransferase | D-Fructose + dATP -> H+ + dADP + 6-O-phosphonato-beta-D-fructofuranose | cytosol | 2.7.1.1, 2.7.1.2 | NP_416889.1 | -
rxn15180_c0: dATP:D-mannose 6-phosphotransferase | dATP + ALPHA-D-MANNOSE -> H+ + D-mannose-6-phosphate + dADP | cytosol | 2.7.1.1, 2.7.1.2 | NP_416889.1 | -
rxn15181_c0: dATP:D-mannose 6-phosphotransferase | dATP + beta-D-Mannose -> H+ + D-mannose-6-phosphate + dADP | cytosol | 2.7.1.1, 2.7.1.2 | NP_416889.1 | -
rxn15288_c0: dATP:D-glucosamine 6-phosphotransferase | dATP + beta-D-Glucosamine -> H+ + D-Glucosamine phosphate + dADP | cytosol | 2.7.1.1, 2.7.1.2 | NP_416889.1 | -
rxn01354_c0: dGTP:pyruvate 2-O-phosphotransferase | H+ + Phosphoenolpyruvate + dGDP -> Pyruvate + dGTP | cytosol | 2.7.1.40 | NP_416191.1 or NP_416368.1 | -
rxn01667_c0: NTP:pyruvate O2-phosphotransferase | H+ + Phosphoenolpyruvate + NDP -> Pyruvate + NTP | cytosol | 2.7.1.40 | NP_416191.1 or NP_416368.1 | -
rxn00547_c0: ATP:D-fructose 6-phosphotransferase | ATP + D-Fructose -> H+ + ADP + D-fructose-6-phosphate | cytosol | 2.7.1.1, 2.7.1.2 | NP_416889.1 | -
rxn00975_c0: ATP:D-mannose 6-phosphotransferase | ATP + D-Mannose -> H+ + ADP + D-mannose-6-phosphate | cytosol | 2.7.1.1, 2.7.1.2 | NP_416889.1 | -
rxn00985_c0: ATP:propanoate phosphotransferase | ATP + Propionate <-> ADP + Propionyl phosphate | cytosol | 2.7.2.15, 2.7.2.1 | NP_416363.1 or NP_416799.1 or NP_416955.1 or NP_416956.1 or NP_417585.2 | -
rxn01106_c0: 2-Phospho-D-glycerate 2,3-phosphomutase | 2-Phospho-D-glycerate <-> 3-Phosphoglycerate | cytosol | 5.4.2.12 | NP_415276.1 or NP_418069.1 | -
rxn01169_c0: ATP:beta-D-glucose 6-phosphotransferase | beta-D-Glucose + ATP -> H+ + ADP + beta-D-Glucose 6-phosphate | cytosol | 2.7.1.1, 2.7.1.2 | NP_416889.1 | -
rxn01439_c0: ATP:D-glucosamine 6-phosphotransferase | ATP + GLUM -> H+ + ADP + D-Glucosamine phosphate | cytosol | 2.7.1.1, 2.7.1.2 | NP_416889.1 | -
rxn02042_c0: ATP:D-hexose 6-phosphotransferase | ATP + D-Hexose -> ADP + D-Hexose 6-phosphate | cytosol | 2.7.1.1, 2.7.1.2 | NP_416889.1 | -
rxn02057_c0: ATP:D-hexose 6-phosphotransferase | ATP + Sorbitol -> H+ + ADP + Sorbitol 6-phosphate | cytosol | 2.7.1.1, 2.7.1.2 | NP_416889.1 | -
rxn02228_c0: 3-Mercaptolactate:NAD+ oxidoreductase | NAD + 3-Mercaptolactate <-> H+ + NADH + Mercaptopyruvate | cytosol | 1.1.1.27 | NP_414840.1 or NP_414841.1 | -
rxn02936_c0: 3-Phospho-D-erythronate hydro-lyase | 3-Phospho-D-erythronate <-> H2O + Phosphoenol-4-deoxy-3-tetrulosonate | cytosol | 4.2.1.11 | NP_417259.1 | -
rxn15081_c0: ATP:D-fructose 6-phosphotransferase | ATP + D-Fructose -> H+ + ADP + 6-O-phosphonato-beta-D-fructofuranose | cytosol | 2.7.1.1, 2.7.1.2 | NP_416889.1 | -
rxn15173_c0: ATP:D-mannose 6-phosphotransferase | ATP + ALPHA-D-MANNOSE -> H+ + ADP + D-mannose-6-phosphate | cytosol | 2.7.1.1, 2.7.1.2 | NP_416889.1 | -
rxn15174_c0: ATP:D-mannose 6-phosphotransferase | ATP + beta-D-Mannose -> H+ + ADP + D-mannose-6-phosphate | cytosol | 2.7.1.1, 2.7.1.2 | NP_416889.1 | -
rxn15249_c0: ATP:alpha-D-glucose 6-phosphotransferase | ATP + ALPHA-D-GLUCOSE -> H+ + ADP + 6-O-phosphonato-alpha-D-glucopyranose | cytosol | 2.7.1.1, 2.7.1.2 | NP_416889.1 | -
rxn15284_c0: ATP:D-glucosamine 6-phosphotransferase | ATP + beta-D-Glucosamine -> H+ + ADP + D-Glucosamine phosphate | cytosol | 2.7.1.1, 2.7.1.2 | NP_416889.1 | -
rxn15435_c0: ATP:D-fructose 6-phosphotransferase | ATP + FRUCTOSE -> H+ + ADP + 6-O-phosphonato-beta-D-fructofuranose | cytosol | 2.7.1.1, 2.7.1.2 | NP_416889.1 | -

Genes: NP_416191.1, NP_416368.1, NP_416889.1, NP_416363.1, NP_416799.1, NP_416955.1, NP_416956.1, NP_417585.2, NP_417259.1, NP_414840.1, NP_414841.1, NP_417320.1, NP_418449.1, NP_417389.1, NP_418514.1, NP_416293.1, NP_417402.1, NP_416960.1, YP_026188.1, NP_417401.1, NP_415276.1, NP_418069.1, NP_417845.1, NP_414549.1, NP_416959.1